One subsystem of SRR9274620.asm1 (Gibbons-Lab/2021_microbiome_course_data), a genome-scale metabolic model of an organism or community that the file does not name: 3 reactions and 3 genes.
The model file names no subsystems; reactions are grouped by the subsystem or pathway that their identifiers have in BiGG, VMH, KEGG or MetaCyc, so a group may be only a fragment of its pathway.

- 2-(alpha-Hydroxyethyl)thiamine diphosphate + Pyruvate → (S)-2-Acetolactate + Thiamine diphosphate in the cytosol. Acetolactate synthase (step 2), encoded by k141_37_732 or k141_37_733.
- (S)-2-Aceto-2-hydroxybutanoate → (R)-3-Hydroxy-3-methyl-2-oxopentanoate in the cytosol. Ketol-acid reductoisomerase, encoded by k141_32_94.
- (R)-3-Hydroxy-3-methyl-2-oxopentanoate + H+ + Nicotinamide adenine dinucleotide phosphate - reduced → (R)-2,3-Dihydroxy-3-methylpentanoate + Nicotinamide adenine dinucleotide phosphate in the cytosol. Ketol-acid reductoisomerase, (R)-2,3-Dihydroxy-3-methylpentanoate forming, encoded by k141_32_94.

Subsystem: Amino acid metabolism: Valine, Leucine and Isoleucine biosynthesis